One subsystem of AGORA2 Streptococcus sanguinis SK1, a genome-scale metabolic model of Streptococcus sanguinis SK1, version 2.01: 9 reactions and 9 genes.

1. L-alanine dehydrogenase, EC 1.4.1.1
   L-alanine + H2O + NAD+ → H+ + NADH + Ammonium + Pyruvate  (cytosol)
   Genes: 888807.3.184.peg

2. Alanine Racemase, EC 5.1.1.1
   L-alanine ⇌ D-alanine  (cytosol)
   Genes: 888807.3.1188.peg

3. D-alanine--D-alanine ligase (EC 6.3.2.4)
   2 D-alanine + ATP → ADP + D-Alanyl-D-alanine + H+ + phosphate  (cytosol)

4. N-Acetyl-L-Aspartate Amidohydrolase, EC 3.5.1.15
   N-acetyl-L-aspartate(2-) + H2O → Acetate + L-aspartate  (cytosol)
   Genes: A0W71_RS03645

5. Argininosuccinate Synthase, EC 6.3.4.5
   L-aspartate + ATP + L-citrulline → AMP + N(omega)-(L-Arginino)succinate + H+ + Diphosphate  (cytosol)
   Genes: 888807.3.1497_23.peg

6. Argininosuccinate Lyase, EC 4.3.2.1
   N(omega)-(L-Arginino)succinate ⇌ L-arginine + Fumarate  (cytosol)
   Genes: 888807.3.1496_26.peg or 888807.3.1650_25.peg

7. Asparagine Synthase (Glutamine-Hydrolysing), EC 6.3.5.4
   L-aspartate + ATP + L-glutamine + H2O → AMP + L-asparagine + L-glutamate + H+ + Diphosphate  (cytosol)

8. L-Asparagine Amidohydrolase / Cyanoamino Acid Metabolism / Nitrogen Metabolism Ec:3.5.1.1 Ec:3.5.1.38
   L-asparagine + H2O → L-aspartate + Ammonium  (cytosol)
   Genes: 888807.3.1186_15.peg

9. Aspartate Transaminase, EC 2.6.1.1
   2-Oxoglutarate + L-aspartate ⇌ L-glutamate + Oxaloacetate  (cytosol)
   Genes: 888807.3.406.peg or 888807.3.84.peg

Subsystem: Alanine and aspartate metabolism